. (ModelSEED/MicrobiomeNotebooks): Peptidoglycan biosynthesis
Organism: Bacteroides caccae ATCC 43185
7 reactions and 6 genes.
The model file names no subsystems; reactions are grouped by the subsystem or pathway that their identifiers have in BiGG, VMH, KEGG or MetaCyc, so a group may be only a fragment of its pathway.

- ATP + Ala-Ala + UDP-N-acetylmuramoyl-L-alanyl-gamma-D-glutamyl-L-lysine => ADP + Phosphate + H+ + UDPMurAc(oyl-L-Ala-D-gamma-Glu-L-Lys-D-Ala-D-Ala) in the cytosol. UDP-N-acetylmuramoyl-L-alanyl-D-glutamyl-L-lysine:alanyl-D-alanine (EC 6.3.2.10), encoded by BGJBIG_05275 or BGJBIG_07075.
- Undecaprenylphosphate + UDPMurAc(oyl-L-Ala-D-gamma-Glu-L-Lys-D-Ala-D-Ala) <=> UMP + MurAc(oyl-L-Ala-D-gamma-Glu-L-Lys-D-Ala-D-Ala)-diphospho- undecaprenol in the cytosol. UDPMurAc(oyl-L-Ala-D-gamma-Glu-L-Lys-D-Ala-D-Ala):undecaprenyl-phosphate phospho-N-acetylmuramoyl-pentapeptide-transferase (EC 2.7.8.13), encoded by BGJBIG_04900.
- Undecaprenylphosphate + UDP-N-acetylmuramoyl-L-alanyl-D-glutamyl-6-carboxy-L-lysyl-D-alanyl- D-alanine <=> UMP + Undecaprenyl-diphospho-N-acetylmuramoyl-L-alanyl-D-glutamyl-meso-2-6-diaminopimeloyl-D-alanyl-D-alanine in the cytosol. UDP-N-acetylmuramoyl-L-alanyl-gamma-D-glutamyl-meso-2,6-diaminopimeloyl-D-alanyl-D-alanine:undecaprenyl-phosphate phospho-N-acetylmuramoyl-pentapeptide-transferase (EC 2.7.8.13), encoded by BGJBIG_04900.
- UDP-N-acetylglucosamine + Undecaprenyl-diphospho-N-acetylmuramoyl-L-alanyl-D-glutamyl-meso-2-6-diaminopimeloyl-D-alanyl-D-alanine <=> UDP + Undecaprenyl-diphospho-N-acetylmuramoyl--N-acetylglucosamine-L-ala-D-glu-meso-2-6-diaminopimeloyl-D-ala-D-ala in the cytosol. UDP-N-acetyl-D-glucosamine:undecaprenyl-diphospho-N-acetylmuramoyl-L-alanyl-gamma-D-glutamyl-meso-2,6-diaminopimeloyl-D-alanyl-D-alanine 4-beta-N-acetylglucosaminlytransferase (EC 2.4.1.227), encoded by BGJBIG_04885.
- UDP-N-acetylglucosamine + MurAc(oyl-L-Ala-D-gamma-Glu-L-Lys-D-Ala-D-Ala)-diphospho- undecaprenol <=> UDP + Undecaprenyl-diphospho-N-acetylmuramoyl-(N-acetylglucosamine)-L-alanyl-gamma-D-glutamyl-L-lysyl-D-alanyl-D-alanine in the cytosol. UDP-N-acetyl-D-glucosamine:N-acetyl-alpha-D-muramyl(oyl-L-Ala-gamma-D-Glu-L-Lys-D-Ala-D-Ala)-diphosphoundecaprenol 4-beta-N-acetylglucosaminlytransferase (EC 2.4.1.227), encoded by BGJBIG_04885.
- ATP + NH3 + Undecaprenyl-diphospho-N-acetylmuramoyl-(N-acetylglucosamine)-L-alanyl-gamma-D-glutamyl-L-lysyl-D-alanyl-D-alanine => ADP + Phosphate + H+ + Undecaprenyl-diphospho-N-acetylmuramoyl-(N-acetylglucosamine)-L-alanyl-D-isoglutaminyl-L-lysyl-D-alanyl-D-alanine in the cytosol. Undecaprenyl-diphospho-N-acetylmuramoyl-(N-acetylglucosamine)-L-alanyl-gamma-D-glutamyl-L-lysyl-D-alanyl-D-alanine:ammonia ligase (ADP-forming) (EC 6.3.5.-), encoded by BGJBIG_13400.
- H2O + Bactoprenyl diphosphate => Phosphate + 2 H+ + Undecaprenylphosphate in the cytosol. Undecaprenyl-diphosphate phosphohydrolase (EC 3.6.1.27), encoded by BGJBIG_03710.